iECO26_1355 (pascalaldo/bigg_models_data): Membrane Lipid Metabolism
Organism: an organism or community that the file does not name
52 reactions and 14 genes.

1. acyl-CoA dehydrogenase (butanoyl-CoA) (ACOAD1f), EC 1.3.3.6, 1.3.8.1, 1.3.8.7
   Butanoyl-CoA + FAD ⇌ FADH2 + Crotonoyl-CoA  (cytosol)
   Genes: ECO26_0237

2. 3-hydroxyacyl-CoA dehydratase (3-hydroxybutanoyl-CoA) (ECOAH1), EC 4.2.1.150, 4.2.1.17, 4.2.1.55
   (S)-3-Hydroxybutanoyl-CoA ⇌ H2O + Crotonoyl-CoA  (cytosol)
   Genes: ECO26_4741 or ECO26_3328

3. acyl-CoA dehydrogenase (hexanoyl-CoA) (ACOAD2f), EC 1.3.99.3
   Hexanoyl-CoA (n-C6:0CoA) + FAD ⇌ FADH2 + trans-Hex-2-enoyl-CoA  (cytosol)
   Genes: ECO26_0237

4. 3-hydroxyacyl-CoA dehydratase (3-hydroxyhexanoyl-CoA) (ECOAH2), EC 4.2.1.17, 4.2.1.74
   (S)-3-Hydroxyhexanoyl-CoA ⇌ trans-Hex-2-enoyl-CoA + H2O  (cytosol)
   Genes: ECO26_4741 or ECO26_3328

5. acyl-CoA dehydrogenase (octanoyl-CoA) (ACOAD3f), EC 1.3.3.6, 1.3.8.7, 1.3.8.8
   Octanoyl-CoA (n-C8:0CoA) + FAD ⇌ trans-Oct-2-enoyl-CoA + FADH2  (cytosol)
   Genes: ECO26_0237

6. 3-hydroxyacyl-CoA dehydratase (3-hydroxyoctanoyl-CoA) (ECOAH3), EC 4.2.1.17, 4.2.1.74
   (S)-3-Hydroxyoctanoyl-CoA ⇌ trans-Oct-2-enoyl-CoA + H2O  (cytosol)
   Genes: ECO26_4741 or ECO26_3328

7. acyl-CoA dehydrogenase (decanoyl-CoA) (ACOAD4f), EC 1.3.99.3
   Decanoyl-CoA (n-C10:0CoA) + FAD ⇌ FADH2 + trans-Dec-2-enoyl-CoA  (cytosol)
   Genes: ECO26_0237

8. 3-hydroxyacyl-CoA dehydratase (3-hydroxydecanoyl-CoA) (ECOAH4), EC 4.2.1.17, 4.2.1.74
   (S)-3-Hydroxydecanoyl-CoA ⇌ H2O + trans-Dec-2-enoyl-CoA  (cytosol)
   Genes: ECO26_4741 or ECO26_3328

9. acyl-CoA dehydrogenase (dodecanoyl-CoA) (ACOAD5f), EC 1.3.3.6, 1.3.8.7, 1.3.8.8
   FAD + Dodecanoyl-CoA (n-C12:0CoA) ⇌ FADH2 + trans-Dodec-2-enoyl-CoA  (cytosol)
   Genes: ECO26_0237

10. 3-hydroxyacyl-CoA dehydratase (3-hydroxydodecanoyl-CoA) (ECOAH5), EC 4.2.1.17, 4.2.1.74
   (S)-3-Hydroxydodecanoyl-CoA ⇌ H2O + trans-Dodec-2-enoyl-CoA  (cytosol)
   Genes: ECO26_4741 or ECO26_3328

11. acyl-CoA dehydrogenase (tetradecanoyl-CoA) (ACOAD6f), EC 1.3.3.6, 1.3.8.7, 1.3.8.8
   FAD + Tetradecanoyl-CoA (n-C14:0CoA) ⇌ FADH2 + trans-Tetradec-2-enoyl-CoA  (cytosol)
   Genes: ECO26_0237

12. 3-cis-2-trans-enoyl-CoA isomerase (CTECOAI6), EC 5.3.3.8
   Tetradecenoyl-CoA (n-C14:1CoA) ⇌ trans-Tetradec-2-enoyl-CoA  (cytosol)
   Genes: ECO26_4741

13. 3-hydroxyacyl-CoA dehydratase (3-hydroxytetradecanoyl-CoA) (ECOAH6), EC 4.2.1.17, 4.2.1.74
   (S)-3-Hydroxytetradecanoyl-CoA ⇌ trans-Tetradec-2-enoyl-CoA + H2O  (cytosol)
   Genes: ECO26_4741 or ECO26_3328

14. acyl-CoA dehydrogenase (octadecanoyl-CoA) (ACOAD8f)
   Stearoyl-CoA (n-C18:0CoA) + FAD ⇌ FADH2 + trans-Octadec-2-enoyl-CoA  (cytosol)
   Genes: ECO26_0237

15. 3-cis-2-trans-enoyl-CoA isomerase (CTECOAI8), EC 5.3.3.8
   Octadecenoyl-CoA (n-C18:1CoA) ⇌ trans-Octadec-2-enoyl-CoA  (cytosol)
   Genes: ECO26_4741

16. 3-hydroxyacyl-CoA dehydratase (3-hydroxyoctadecanoyl-CoA) (ECOAH8), EC 4.2.1.134, 4.2.1.17
   (S)-3-Hydroxyoctadecanoyl-CoA ⇌ H2O + trans-Octadec-2-enoyl-CoA  (cytosol)
   Genes: ECO26_4741 or ECO26_3328

17. 3-cis-2-trans-enoyl-CoA isomerase (CTECOAI7), EC 5.3.3.8
   Hexadecenoyl-CoA (n-C16:1CoA) ⇌ trans-Hexadec-2-enoyl-CoA  (cytosol)
   Genes: ECO26_4741

18. acyl-CoA dehydrogenase (hexadecanoyl-CoA) (ACOAD7f), EC 1.3.3.6, 1.3.8.7, 1.3.8.8
   FAD + Palmitoyl-CoA (n-C16:0CoA) ⇌ trans-Hexadec-2-enoyl-CoA + FADH2  (cytosol)
   Genes: ECO26_0237

19. 3-hydroxyacyl-CoA dehydratase (3-hydroxyhexadecanoyl-CoA) (ECOAH7), EC 4.2.1.17, 4.2.1.74
   (S)-3-Hydroxyhexadecanoyl-CoA ⇌ H2O + trans-Hexadec-2-enoyl-CoA  (cytosol)
   Genes: ECO26_4741 or ECO26_3328

20. Octadecenoyl coa cis trans isomerization (ODECOAI)
   Octadecenoyl-CoA (n-C18:1CoA) → trans-Octadec-2-enoyl-CoA  (cytosol)
   Genes: ECO26_4741

21. hexadecenoyl coa cis trans isomerization (HDCOAI)
   Hexadecenoyl-CoA (n-C16:1CoA) → trans-Hexadec-2-enoyl-CoA  (cytosol)
   Genes: ECO26_4741

22. tetradecenoyl coa cis trans isomerization (TDECOAI)
   Tetradecenoyl-CoA (n-C14:1CoA) → trans-Tetradec-2-enoyl-CoA  (cytosol)
   Genes: ECO26_4741

23. acetyl-CoA C-acetyltransferase (ACACT1r), EC 2.3.1.9
   2 Acetyl-CoA ⇌ Acetoacetyl-CoA + CoA  (cytosol)
   Genes: ECO26_3329 or ECO26_4742

24. 3-hydroxyacyl-CoA dehydrogenase (acetoacetyl-CoA) (HACD1), EC 1.1.1.35
   NADH + Acetoacetyl-CoA + H+ ⇌ NAD+ + (S)-3-Hydroxybutanoyl-CoA  (cytosol)
   Genes: ECO26_4741 or ECO26_3328

25. 3 hydroxyacyl CoA dehydrogenase acetoacetyl CoA (HACD1i), EC 1.1.1.35
   NAD+ + (S)-3-Hydroxybutanoyl-CoA → H+ + NADH + Acetoacetyl-CoA  (cytosol)
   Genes: ECO26_4741 or ECO26_3328

26. acetyl-CoA C-acyltransferase (butanoyl-CoA) (r) (ACACT2r), EC 2.3.1.16, 2.3.1.9
   Acetyl-CoA + Butanoyl-CoA ⇌ 3-Oxohexanoyl-CoA + CoA  (cytosol)
   Genes: ECO26_3329 or ECO26_4742

27. 3-hydroxyacyl-CoA dehydrogenase (3-oxohexanoyl-CoA) (HACD2), EC 1.1.1.211, 1.1.1.35
   3-Oxohexanoyl-CoA + NADH + H+ ⇌ NAD+ + (S)-3-Hydroxyhexanoyl-CoA  (cytosol)
   Genes: ECO26_4741 or ECO26_3328

28. 3 hydroxyacyl CoA dehydrogenase 3 oxohexanoyl CoA (HACD2i), EC 1.1.1.211, 1.1.1.35
   NAD+ + (S)-3-Hydroxyhexanoyl-CoA → 3-Oxohexanoyl-CoA + NADH + H+  (cytosol)
   Genes: ECO26_4741 or ECO26_3328

29. acetyl-CoA C-acyltransferase (hexanoyl-CoA) (r) (ACACT3r), EC 2.3.1.9
   Hexanoyl-CoA (n-C6:0CoA) + Acetyl-CoA ⇌ CoA + 3-Oxooctanoyl-CoA  (cytosol)
   Genes: ECO26_3329 or ECO26_4742

30. 3-hydroxyacyl-CoA dehydrogenase (3-oxooctanoyl-CoA) (HACD3), EC 1.1.1.211, 1.1.1.35
   NADH + H+ + 3-Oxooctanoyl-CoA ⇌ NAD+ + (S)-3-Hydroxyoctanoyl-CoA  (cytosol)
   Genes: ECO26_4741 or ECO26_3328

31. 3 hydroxyacyl CoA dehydrogenase 3 oxooctanoyl CoA (HACD3i), EC 1.1.1.211, 1.1.1.35
   NAD+ + (S)-3-Hydroxyoctanoyl-CoA → NADH + H+ + 3-Oxooctanoyl-CoA  (cytosol)
   Genes: ECO26_3328 or ECO26_4741

32. acetyl-CoA C-acyltransferase (octanoyl-CoA) (r) (ACACT4r), EC 2.3.1.16, 2.3.1.9
   Acetyl-CoA + Octanoyl-CoA (n-C8:0CoA) ⇌ 3-Oxodecanoyl-CoA + CoA  (cytosol)
   Genes: ECO26_3329 or ECO26_4742

33. 3-hydroxyacyl-CoA dehydrogenase (3-oxodecanoyl-CoA) (HACD4), EC 1.1.1.211, 1.1.1.35
   3-Oxodecanoyl-CoA + NADH + H+ ⇌ NAD+ + (S)-3-Hydroxydecanoyl-CoA  (cytosol)
   Genes: ECO26_4741 or ECO26_3328

34. 3 hydroxyacyl CoA dehydrogenase 3 oxodecanoyl CoA (HACD4i), EC 1.1.1.211, 1.1.1.35
   NAD+ + (S)-3-Hydroxydecanoyl-CoA → 3-Oxodecanoyl-CoA + NADH + H+  (cytosol)
   Genes: ECO26_4741 or ECO26_3328

35. acetyl-CoA C-acyltransferase (decanoyl-CoA) (r) (ACACT5r), EC 2.3.1.9
   Acetyl-CoA + Decanoyl-CoA (n-C10:0CoA) ⇌ 3-Oxododecanoyl-CoA + CoA  (cytosol)
   Genes: ECO26_3329 or ECO26_4742

36. 3-hydroxyacyl-CoA dehydrogenase (3-oxododecanoyl-CoA) (HACD5), EC 1.1.1.211, 1.1.1.35
   NADH + H+ + 3-Oxododecanoyl-CoA ⇌ (S)-3-Hydroxydodecanoyl-CoA + NAD+  (cytosol)
   Genes: ECO26_4741 or ECO26_3328

37. 3 hydroxyacyl CoA dehydrogenase 3 oxododecanoyl CoA (HACD5i), EC 1.1.1.211, 1.1.1.35
   NAD+ + (S)-3-Hydroxydodecanoyl-CoA → 3-Oxododecanoyl-CoA + NADH + H+  (cytosol)
   Genes: ECO26_4741 or ECO26_3328

38. acetyl-CoA C-acyltransferase (dodecanoyl-CoA) (r) (ACACT6r), EC 2.3.1.16, 2.3.1.9
   Acetyl-CoA + Dodecanoyl-CoA (n-C12:0CoA) ⇌ CoA + 3-Oxotetradecanoyl-CoA  (cytosol)
   Genes: ECO26_3329 or ECO26_4742

39. 3-hydroxyacyl-CoA dehydrogenase (3-oxotetradecanoyl-CoA) (HACD6), EC 1.1.1.211, 1.1.1.35
   3-Oxotetradecanoyl-CoA + NADH + H+ ⇌ NAD+ + (S)-3-Hydroxytetradecanoyl-CoA  (cytosol)
   Genes: ECO26_4741 or ECO26_3328

40. 3 hydroxyacyl CoA dehydrogenase 3 oxotetradecanoyl CoA (HACD6i), EC 1.1.1.211, 1.1.1.35
   (S)-3-Hydroxytetradecanoyl-CoA + NAD+ → 3-Oxotetradecanoyl-CoA + NADH + H+  (cytosol)
   Genes: ECO26_4741 or ECO26_3328

41. acetyl-CoA C-acyltransferase (tetradecanoyl-CoA) (r) (ACACT7r), EC 2.3.1.155, 2.3.1.16, 2.3.1.9
   Acetyl-CoA + Tetradecanoyl-CoA (n-C14:0CoA) ⇌ 3-Oxohexadecanoyl-CoA + CoA  (cytosol)
   Genes: ECO26_3329 or ECO26_4742

42. 3-hydroxyacyl-CoA dehydrogenase (3-oxohexadecanoyl-CoA) (HACD7), EC 1.1.1.211, 1.1.1.35
   3-Oxohexadecanoyl-CoA + H+ + NADH ⇌ NAD+ + (S)-3-Hydroxyhexadecanoyl-CoA  (cytosol)
   Genes: ECO26_4741 or ECO26_3328

43. 3 hydroxyacyl CoA dehydrogenase 3 oxohexadecanoyl CoA (HACD7i), EC 1.1.1.211, 1.1.1.35
   NAD+ + (S)-3-Hydroxyhexadecanoyl-CoA → 3-Oxohexadecanoyl-CoA + NADH + H+  (cytosol)
   Genes: ECO26_4741 or ECO26_3328

44. acetyl-CoA acyltransferase (hexadecanoyl-CoA), (r) (ACACT8r)
   3-Oxooctadecanoyl-CoA + CoA ⇌ Acetyl-CoA + Palmitoyl-CoA (n-C16:0CoA)  (cytosol)
   Genes: ECO26_3329 or ECO26_4742

45. acetyl-CoA carboxylase (ACCOAC), EC 6.4.1.2
   Acetyl-CoA + ATP + Bicarbonate → ADP + Malonyl-CoA + H+ + Phosphate  (cytosol)
   Genes: ECO26_0187 and ECO26_3304 and ECO26_4353 and ECO26_4354

46. Malonyl-CoA-ACP transacylase (MCOATA), EC 2.3.1.-, 2.3.1.0, 2.3.1.39
   acyl carrier protein + Malonyl-CoA ⇌ Malonyl-[acyl-carrier protein] + CoA  (cytosol)
   Genes: ECO26_1427 and ECO26_1425

47. beta-ketoacyl-ACP synthase (KAS14), EC 2.3.1.-, 2.3.1.179, 2.3.1.180
   Malonyl-[acyl-carrier protein] + H+ + Acetyl-ACP → acyl carrier protein + Acetoacetyl-ACP + CO2  (cytosol)
   Genes: ECO26_3311 or ECO26_1428

48. Acetyl-CoA ACP transacylase (ACOATA), EC 2.3.1.-, 2.3.1.179, 2.3.1.180
   acyl carrier protein + Acetyl-CoA ⇌ Acetyl-ACP + CoA  (cytosol)
   Genes: ECO26_1427 and ECO26_1424

49. beta-ketoacyl-ACP synthase (2) (KAS15), EC 2.3.1.180
   Malonyl-[acyl-carrier protein] + Acetyl-CoA + H+ → Acetoacetyl-ACP + CO2 + CoA  (cytosol)
   Genes: ECO26_1424

50. Malonyl-ACP decarboxylase (MACPD), EC 2.3.1, 4.1.1.87
   Malonyl-[acyl-carrier protein] + H+ → CO2 + Acetyl-ACP  (cytosol)
   Genes: ECO26_3311

51. 3-hydroxyacyl-CoA dehydrogenase (3-oxooctadecanoyl-CoA), peroxisomal (HACD8), EC 1.1.1.35
   3-Oxooctadecanoyl-CoA + NADH + H+ ⇌ NAD+ + (S)-3-Hydroxyoctadecanoyl-CoA  (cytosol)
   Genes: ECO26_4741 or ECO26_3328

52. 3 hydroxyacyl CoA dehydrogenase 3 oxooctadecanoyl CoA (HACD8i), EC 1.1.1.35
   NAD+ + (S)-3-Hydroxyoctadecanoyl-CoA → 3-Oxooctadecanoyl-CoA + NADH + H+  (cytosol)
   Genes: ECO26_4741 or ECO26_3328